One subsystem of output_orthofinder_from_IAI1 (PaulineGHG/aucomana), a genome-scale metabolic model of an organism or community that the file does not name: 4 reactions and 4 genes.

1. purine-nucleoside phosphorylase
   adenosine + phosphate ⇌ adenine + α-D-ribose-1-phosphate  (cytosol)
   Genes: EC042_4881

2. purine-nucleoside phosphorylase
   guanosine + phosphate ⇌ guanine + α-D-ribose-1-phosphate  (cytosol)
   Genes: EC042_4881

3. uridine phosphorylase
   phosphate + uridine ⇌ α-D-ribose-1-phosphate + uracil  (cytosol)
   Genes: (EC042_4211) or (EC042_4656)

4. uridine/cytidine kinase
   cytidine + ATP → CMP + ADP + H+  (cytosol)
   Genes: EC042_2304

Genes: EC042_4881, EC042_2304, EC042_4211, EC042_4656

Subsystem: nucleoside and nucleotide degradation (archaea)